Folate biosynthesis in an organism or community that the file does not name
Subsystem of TBepi3475_SEED_model (celawson87/reverseEcology), a genome-scale metabolic model of an organism or community that the file does not name. It holds 9 reactions and 4 genes.
The model file names no subsystems; reactions are grouped by the subsystem or pathway that their identifiers have in BiGG, VMH, KEGG or MetaCyc, so a group may be only a fragment of its pathway.

1. GTP 7,8-8,9-dihydrolase, EC 3.5.4.16
   H2O + GTP => Formamidopyrimidine nucleoside triphosphate  (cytosol_0)
   Genes: TBepi3475_CDS_597

2. Formamidopyrimidine nucleoside triphosphate 7,8-8,9-dihydrolase, EC 3.5.4.16
   H2O + Formamidopyrimidine nucleoside triphosphate <=> H+ + 2,5-Diaminopyrimidine nucleoside triphosphate + Formate  (cytosol_0)
   Genes: TBepi3475_CDS_597

3. GTP 7,8-8,9-dihydrolase, EC 6.-.-.-
   2,5-Diaminopyrimidine nucleoside triphosphate <=> 2,5-Diamino-6-(5'-triphosphoryl-3',4'-trihydroxy-2'-oxopentyl)- amino-4-oxopyrimidine  (cytosol_0)
   Genes: TBepi3475_CDS_597

4. 2-Amino-4-hydroxy-6-(erythro-1,2,3-trihydroxypropyl), EC 3.5.4.16
   2,5-Diamino-6-(5'-triphosphoryl-3',4'-trihydroxy-2'-oxopentyl)- amino-4-oxopyrimidine => H2O + 7,8-Dihydroneopterin 3'-triphosphate  (cytosol_0)
   Genes: TBepi3475_CDS_597

5. Tetrahydrofolate:L-glutamate gamma-ligase (ADP-forming), EC 6.3.2.17
   ATP + Tetrahydrofolate + L-Glutamate => H+ + Phosphate + THF-L-glutamate + ADP  (cytosol_0)
   Genes: TBepi3475_CDS_494 and TBepi3475_CDS_494

6. 2-Amino-4-hydroxy-6-hydroxymethyl-7,8-dihydropteridine:4-, EC 2.5.1.15
   6-hydroxymethyl dihydropterin + ABEE <=> Dihydropteroate + H2O  (cytosol_0)
   Genes: TBepi3475_CDS_598

7. 7,8-dihydropteroate:L-glutamate ligase (ADP-forming), EC 6.3.2.17
   Dihydropteroate + ATP + L-Glutamate => H+ + Dihydrofolate + Phosphate + ADP  (cytosol_0)
   Genes: TBepi3475_CDS_494 and TBepi3475_CDS_494

8. ATP:2-amino-4-hydroxy-6-hydroxymethyl-7,8-dihydropteridine, EC 2.7.6.3
   6-hydroxymethyl dihydropterin + ATP <=> AMP + 2-Amino-4-hydroxy-6-hydroxymethyl-7-8-dihydropteridinediphosphate  (cytosol_0)
   Genes: TBepi3475_CDS_600

9. 2-Amino-4-hydroxy-6-hydroxymethyl-7,8-dihydropteridine-, EC 2.5.1.15
   2-Amino-4-hydroxy-6-hydroxymethyl-7-8-dihydropteridinediphosphate + ABEE => Dihydropteroate + PPi  (cytosol_0)
   Genes: TBepi3475_CDS_598